The Consensus Genome-Scale Metabolic Model of Yeast (hongzhonglu/digital_cell_course): Histidine metabolism
Organism: Saccharomyces cerevisiae S288C
11 reactions and 8 genes.

reaction | equation | compartment | EC | gene rule | PMID
r_0225: ATP phosphoribosyltransferase | ATP + PRPP -> 5-phosphoribosyl-ATP + diphosphate | cytoplasm | 2.4.2.17 | HIS1 | -
r_0910: phosphoribosyl-ATP pyrophosphatase | 5-phosphoribosyl-ATP + H2O -> 1-(5-phosphoribosyl)-5'-AMP + diphosphate + H+ | cytoplasm | 1.1.1.23, 3.5.4.19, 3.6.1.31 | HIS4 | -
r_0909: phosphoribosyl-AMP cyclohydrolase | 1-(5-phosphoribosyl)-5'-AMP + H2O -> 1-(5-phospho-D-ribosyl)-5-[(5-phospho-D-ribosylamino)methylideneamino]imidazole-4-carboxamide | cytoplasm | 1.1.1.23, 3.5.4.19, 3.6.1.31 | HIS4 | 7049842
r_0007: 1-(5-phosphoribosyl)-5-[(5-phosphoribosylamino)methylideneamino)imidazole-4-carboxamide isomerase | 1-(5-phospho-D-ribosyl)-5-[(5-phospho-D-ribosylamino)methylideneamino]imidazole-4-carboxamide -> 5-[(5-phospho-1-deoxy-D-ribulos-1-ylamino)methylideneamino]-1-(5-phospho-D-ribosyl)imidazole-4-carboxamide | cytoplasm | 5.3.1.16 | HIS6 | -
r_0563: Imidazole-glycerol-3-phosphate synthase | 5-[(5-phospho-1-deoxy-D-ribulos-1-ylamino)methylideneamino]-1-(5-phospho-D-ribosyl)imidazole-4-carboxamide + L-glutamine -> AICAR + D-erythro-1-(imidazol-4-yl)glycerol 3-phosphate + H+ + L-glutamate | cytoplasm | 2.4.2.-, 4.1.3.- | HIS7 | -
r_0564: imidazoleglycerol-phosphate dehydratase | D-erythro-1-(imidazol-4-yl)glycerol 3-phosphate -> 3-(imidazol-4-yl)-2-oxopropyl dihydrogen phosphate + H2O | cytoplasm | 4.2.1.19 | HIS3 | -
r_0538: histidinol-phosphate transaminase | 3-(imidazol-4-yl)-2-oxopropyl dihydrogen phosphate + L-glutamate -> 2-oxoglutarate + L-histidinol phosphate | cytoplasm | 2.6.1.9 | HIS5 | -
r_0537: histidinol-phosphatase | H2O + L-histidinol phosphate -> L-histidinol + phosphate | cytoplasm | 3.1.3.15 | HIS2 | -
r_0536: histidinol dehydrogenase | H2O + L-histidinol + 2 NAD -> 3 H+ + L-histidine + 2 NADH | cytoplasm | 1.1.1.23, 3.5.4.19, 3.6.1.31 | HIS4 | -
r_0541: hnRNP arginine N-methyltransferase | L-histidine + S-adenosyl-L-methionine -> H+ + N(pros)-methyl-L-histidine + S-adenosyl-L-homocysteine | cytoplasm | 2.1.1.- | HMT1 | 8647869
r_4042: raffinose invertase | H2O + raffinose -> D-fructose + melibiose | extracellular | - | - | 4967422

Genes: HIS6, HIS1, HIS4, HIS2, HIS5, HMT1, HIS7, HIS3